AGORA 1.03 Pseudomonas alcaliphila 34: Alanine and aspartate metabolism
Organism: Pseudomonas alcaliphila 34
12 reactions and 27 genes.

- L-alanine + H2O + NAD+ <=> H+ + NADH + Ammonium + pyruvate in the cytosol. Alanine dehydrogenase (EC 1.4.1.1), encoded by g.25866.CDS.3414.
- 2-methyl-3-oxopropanoate + L-alanine <=> (S)-3-aminoisobutyric acid + pyruvate in the cytosol. ala-L[c]:3-oxopropanoate aminotransferase, encoded by g.25866.CDS.2216 or g.25866.CDS.597 or g.25866.CDS.3514.
- L-alanine <=> D-alanine in the cytosol. Alanine Racemase (EC 5.1.1.1), encoded by 1248438.3.peg.3779 or 1248438.3.peg.4209.
- 2 D-alanine + ATP => ADP + D-Alanyl-D-alanine + H+ + phosphate in the cytosol. D-alanine--D-alanine ligase (EC 6.3.2.4), encoded by unknown gene.
- D-alanine + FAD + H2O => FADH2 + Ammonium + pyruvate in the cytosol. D-Amino acid dehydrogenase (EC 1.4.99.1), encoded by g.25866.CDS.3805.
- N-acetyl-L-aspartate(2-) + H2O => acetate + L-aspartate(1-) in the cytosol. N-Acetyl-L-Aspartate Amidohydrolase (EC 3.5.1.14, 3.5.1.15), encoded by g.25866.CDS.3915.
- L-aspartate(1-) + ATP + L-citrulline <=> AMP + N(omega)-(L-Arginino)succinate + H+ + Diphosphate in the cytosol. argininosuccinate synthase, reversible, encoded by 1248438.3.peg.3298.
- N(omega)-(L-Arginino)succinate <=> L-argininium(1+) + Fumarate in the cytosol. Argininosuccinate Lyase (EC 4.3.2.1), encoded by 1248438.3.peg.3814.
- L-aspartate(1-) + ATP + L-glutamine + H2O => AMP + L-asparagine + L-glutamate(1-) + H+ + Diphosphate in the cytosol. Asparagine Synthase (Glutamine-Hydrolysing) (EC 6.3.5.4), encoded by 1248438.3.peg.1901 or 1248438.3.peg.4590.
- L-asparagine + H2O => L-aspartate(1-) + Ammonium in the cytosol. L-Asparagine Amidohydrolase / Cyanoamino Acid Metabolism / Nitrogen Metabolism Ec:3.5.1.1 Ec:3.5.1.38, encoded by 1248438.3.peg.1759.
- L-aspartate(1-) => Fumarate + Ammonium in the cytosol. L-aspartase (EC 4.3.1.1), encoded by 1248438.3.peg.2989.
- 2-Oxoglutarate + L-aspartate(1-) <=> L-glutamate(1-) + Oxaloacetate in the cytosol. Aspartate Transaminase (EC 2.6.1.1), encoded by 1248438.3.peg.118 or 1248438.3.peg.1753 or 1248438.3.peg.2152 or 1248438.3.peg.2315 or 1248438.3.peg.2499 or 1248438.3.peg.2701 or 1248438.3.peg.2737 or 1248438.3.peg.3160 or 1248438.3.peg.3768 or 1248438.3.peg.427 or 1248438.3.peg.4277 or 1248438.3.peg.69 or 1248438.3.peg.753.

Genes: g.25866.CDS.3414, 1248438.3.peg.3779, 1248438.3.peg.4209, 1248438.3.peg.3814, 1248438.3.peg.3298, 1248438.3.peg.1901, 1248438.3.peg.4590, 1248438.3.peg.2989, 1248438.3.peg.118, 1248438.3.peg.1753, 1248438.3.peg.2152, 1248438.3.peg.2315, 1248438.3.peg.2499, 1248438.3.peg.2701, 1248438.3.peg.2737, 1248438.3.peg.3160, 1248438.3.peg.3768, 1248438.3.peg.427, 1248438.3.peg.4277, 1248438.3.peg.69, 1248438.3.peg.753, g.25866.CDS.3805, g.25866.CDS.2216, g.25866.CDS.597, g.25866.CDS.3514, g.25866.CDS.3915, 1248438.3.peg.1759